One subsystem of Streptococcus_criceti_MAG_01_testmultiplegenomes (TheMEMOLab/SalmonMicrobialGenomeAtlas_SMGA), a genome-scale metabolic model of Streptococcus criceti: 7 reactions and 7 genes.

reaction | equation | compartment | EC | gene rule | PMID
Acetyl Coenzyme A Carboxylase | Acetyl-CoA + ATP + Bicarbonate → ADP + H+ + Malonyl-CoA + phosphate | cytosol | 6.4.1.2 | Streptococcus_criceti_MAG_01__testmultiplegenomes.RAST.CDS.988 or Streptococcus_criceti_MAG_01__testmultiplegenomes.RAST.CDS.989 or Streptococcus_criceti_MAG_01__testmultiplegenomes.RAST.CDS.429 | -
Malonyl Coenzyme A-Acp Transacylase | acyl carrier protein + Malonyl-CoA ⇌ CoA + Malonyl-[acyl-carrier protein] | cytosol | 2.3.1.-, 2.3.1.0, 2.3.1.39 | (Streptococcus_criceti_MAG_01__testmultiplegenomes.RAST.CDS.997 or Streptococcus_criceti_MAG_01__testmultiplegenomes.RAST.CDS.130) or Streptococcus_criceti_MAG_01__testmultiplegenomes.RAST.CDS.995 | -
Fatty-Acyl-Acp Hydrolase | Dodecanoyl-ACP (n-C12:0ACP) + H2O ⇌ acyl carrier protein + laurate + H+ | cytosol | - | Streptococcus_criceti_MAG_01__testmultiplegenomes.RAST.CDS.879 | -
Acetyl Coenzyme A Acp Transacylase | acyl carrier protein + Acetyl-CoA ⇌ Acetyl-ACP + CoA | cytosol | 2.3.1.-, 2.3.1.179, 2.3.1.180 | Streptococcus_criceti_MAG_01__testmultiplegenomes.RAST.CDS.997 or Streptococcus_criceti_MAG_01__testmultiplegenomes.RAST.CDS.130 | -
Fatty-Acyl-Acp Hydrolase | H2O + Palmitoyl-ACP (n-C16:0ACP) ⇌ acyl carrier protein + H+ + Hexadecanoate (n-C16:0) | cytosol | - | Streptococcus_criceti_MAG_01__testmultiplegenomes.RAST.CDS.879 | -
fatty-acyl-ACP hydrolase | Decanoyl-ACP (n-C10:0ACP) + H2O ⇌ acyl carrier protein + caprate + H+ | cytosol | - | Streptococcus_criceti_MAG_01__testmultiplegenomes.RAST.CDS.879 | -
fatty-acyl-ACP hydrolase | H2O + Octanoyl-ACP (n-C8:0ACP) → acyl carrier protein + H+ + octanoate (n-C8:0) | cytosol | 3.1.2.21 | Streptococcus_criceti_MAG_01__testmultiplegenomes.RAST.CDS.879 | -

Subsystem: Fatty acid oxidation